bsubtilis (hollowjellyfish0405/GEM-Analysis-gapseq-AlphaGEM-Zebrafish), a genome-scale metabolic model of an organism or community that the file does not name: subsystems with one or two reactions (part 3 of 5)

- D-Tagatose 1,6-biphosphate ⇌ Glycerone-phosphate + Glyceraldehyde3-phosphate in the cytosol. D-tagatose 1,6-bisphosphate D-glyceraldehyde-3-phosphate-lyase (glycerone-phosphate-forming) (EC 4.1.2.40), encoded by sp_P13243_P13243 or sp_P42420_P42420.
Subsystem: D-tagatose degradation

- H2O + Uridine ⇌ Uracil + D-Ribose in the cytosol. Uridine ribohydrolase (EC 3.2.2.3), encoded by sp_P17820_P17820.
- H2O + Uridine ⇌ Uracil + beta-D-Ribofuranose in the cytosol. Uridine ribohydrolase (EC 3.2.2.3), encoded by sp_P17820_P17820.
Subsystem: pyrimidine ribonucleosides salvage III

- ATP + Citrulline + L-Aspartate → PPi + 2 H+ + AMP + L-Argininosuccinate in the cytosol. L-Citrulline:L-aspartate ligase (AMP-forming) (EC 6.3.4.5), encoded by sp_O34347_O34347.
- L-Argininosuccinate ⇌ Fumarate + L-Arginine in the cytosol. 2-(Nomega-L-arginino)succinate arginine-lyase (fumarate-forming) (EC 4.3.2.1), encoded by sp_O34858_O34858.
Subsystem: canavanine biosynthesis

- H2O + LACT → D-Glucose + Galactose in the cytosol. Lactose galactohydrolase (EC 3.2.1.23), encoded by sp_O07012_O07012.
- H2O + LACT → Galactose + ALPHA-D-GLUCOSE in the cytosol. Lactose galactohydrolase (EC 3.2.1.23), encoded by sp_O07012_O07012.
Subsystem: lactose degradation III

- ATP + CoA + Butyrate → PPi + H+ + AMP + Butyryl-CoA in the cytosol. Butanoate:CoA ligase (AMP-forming) (EC 6.2.1.3), encoded by sp_O07610_O07610 or sp_O31826_O31826 or sp_P94547_P94547.
Subsystem: cannabinoid biosynthesis

- Acetate + Butyryl-CoA ⇌ Acetyl-CoA + Butyrate in the cytosol. Butanoyl-CoA:acetate CoA-transferase (EC 2.8.3.1, 2.8.3.8), encoded by (sp_O34317_O34317 or sp_P42315_P42315) and (sp_O34466_O34466 or sp_P42316_P42316).
Subsystem: AC-BUT-COATRANS

- NAD + L-Inositol ⇌ H+ + NADH + 2-Inosose in the cytosol. myo-Inositol:NAD+ 2-oxidoreductase (EC 1.1.1.18), encoded by sp_P26935_P26935.
Subsystem: myo-inositol degradation II

- H2O + Nicotinamide → NH3 + Niacin in the cytosol. Nicotinamide amidohydrolase (EC 3.5.1.19), encoded by sp_O06491_O06491.
Subsystem: aldoxime degradation

- H2O + NAD + p-Hydroxybenzaldehyde ⇌ 2 H+ + NADH + 4-Hydroxybenzoate in the cytosol. 4-hydroxybenzaldehyde:NAD+ oxidoreductase (EC 1.2.1.28), encoded by sp_O06478_O06478 or sp_O34660_O34660 or sp_P39634_P39634 or sp_P42236_P42236 or sp_P42412_P42412 or sp_P71016_P71016 or sp_P94358_P94358 or sp_P94391_P94391 or sp_P94428_P94428.
- H2O + NAD + 3-Hydroxybenzaldehyde ⇌ 2 H+ + NADH + 3-Hydroxybenzoate in the cytosol. 3-hydroxybenzaldehyde:NAD+ oxidoreductase (EC 1.2.1.28), encoded by sp_O06478_O06478 or sp_O34660_O34660 or sp_P39634_P39634 or sp_P42236_P42236 or sp_P42412_P42412 or sp_P71016_P71016 or sp_P94358_P94358 or sp_P94391_P94391 or sp_P94428_P94428.
Subsystem: 4-hydroxymandelate degradation

- H2O + NAD + p-Hydroxybenzaldehyde ⇌ 2 H+ + NADH + 4-Hydroxybenzoate in the cytosol. 4-hydroxybenzaldehyde:NAD+ oxidoreductase (EC 1.2.1.28), encoded by sp_O06478_O06478 or sp_O34660_O34660 or sp_P39634_P39634 or sp_P42236_P42236 or sp_P42412_P42412 or sp_P71016_P71016 or sp_P94358_P94358 or sp_P94391_P94391 or sp_P94428_P94428.
- H2O + NAD + 3-Hydroxybenzaldehyde ⇌ 2 H+ + NADH + 3-Hydroxybenzoate in the cytosol. 3-hydroxybenzaldehyde:NAD+ oxidoreductase (EC 1.2.1.28), encoded by sp_O06478_O06478 or sp_O34660_O34660 or sp_P39634_P39634 or sp_P42236_P42236 or sp_P42412_P42412 or sp_P71016_P71016 or sp_P94358_P94358 or sp_P94391_P94391 or sp_P94428_P94428.
Subsystem: 4-hydroxybenzoate biosynthesis IV (plants)

- ATP + CoA + 4-Hydroxybenzoate → PPi + AMP + 4-Hydroxybenzoyl-CoA in the cytosol. 4-Hydroxybenzoate:CoA ligase (AMP-forming) (EC 6.2.1.27), encoded by sp_O07610_O07610.
Subsystem: phenol degradation II (anaerobic)

- HMG-CoA → Acetyl-CoA + Acetoacetate in the cytosol. (S)-3-hydroxy-3-methylglutaryl-CoA acetoacetate-lyase (acetyl-CoA-forming) (EC 4.1.3.4), encoded by sp_O34873_O34873.
- 3-Hydroxy-3-(4-methylpent-3-en-1-yl)glutaryl-CoA ⇌ Acetate + 7-Methyl-3-oxo-6-octenoyl-CoA in the cytosol. 3-hydroxy-3-(4-methylpent-3-en-1-yl)glutaryl-CoA acetate-lyase (7-methyl-3-oxooct-6-enoyl-CoA-forming) (EC 4.1.3.4), encoded by sp_O34873_O34873.
Subsystem: mevalonate degradation

- NAD + Glycerate ⇌ H+ + NADH + Hydroxypyruvate in the cytosol. D-Glycerate:NAD+ 2-oxidoreductase (EC 1.1.1.29), encoded by sp_O32264_O32264 or sp_P35136_P35136.
- NADP + Glycerate ⇌ H+ + NADPH + Hydroxypyruvate in the cytosol. D-Glycerate:NADP+ 2-oxidoreductase (EC 1.1.1.81), encoded by sp_O32264_O32264.
Subsystem: L-serine biosynthesis II

- Carbamoylphosphate + Ornithine ⇌ Phosphate + H+ + Citrulline in the cytosol. Carbamoyl-phosphate:L-ornithine carbamoyltransferase (EC 2.1.3.3), encoded by sp_P18186_P18186.
Subsystem: L-citrulline degradation

- Carbamoylphosphate + Ornithine ⇌ Phosphate + H+ + Citrulline in the cytosol. Carbamoyl-phosphate:L-ornithine carbamoyltransferase (EC 2.1.3.3), encoded by sp_P18186_P18186.
Subsystem: ARGDEGRAD-PWY2

- H2O + 5-Methylthioadenosine ⇌ Adenine + 5-Methylthio-D-ribose in the cytosol. Methylthioadenosine methylthioribohydrolase (EC 3.2.2.9, 3.2.2.16), encoded by sp_O32028_O32028.
Subsystem: S-methyl-5'-thioadenosine degradation IV

- Phosphate + 5-Methylthioadenosine ⇌ Adenine + methylthioribose-1-phosphate in the cytosol. S-methyl-5'-thioadenosine:phosphate S-methyl-5-thio-alpha-D-ribosyl-transferase (EC 2.4.2.28), encoded by sp_O31726_O31726.
- Phosphate + 5'-Deoxyadenosine → Adenine + 5-Deoxyribose-1-phosphate in the cytosol. 5-deoxyadenosine phosphorylase (EC 2.4.2.28), encoded by sp_O31726_O31726.
Subsystem: S-methyl-5'-thioadenosine degradation II

- ATP + CoA + Benzoate → PPi + H+ + AMP + Benzoyl-CoA in the cytosol. Benzoate:CoA ligase (AMP-forming) (EC 6.2.1.25), encoded by sp_C0SPB0_C0SPB0 or sp_O07610_O07610 or sp_P39062_P39062.
Subsystem: benzoate degradation II (aerobic and anaerobic)

- NAD + L-Threonine → H+ + NADH + L-2-Amino-acetoacetate in the cytosol. L-Threonine:NAD+ oxidoreductase (EC 1.1.1.103), encoded by sp_O31776_O31776.
Subsystem: aminopropanol phosphate biosynthesis II

- UDP-L-arabinose ⇌ UDP-xylose in the cytosol. UDP-L-arabinose 4-epimerase (EC 5.1.3.5), encoded by sp_P55180_P55180.
Subsystem: UDP-beta-L-arabinose biosynthesis I (from UDP-alpha-D-xylose)

- H2O + DPG → Phosphate + 2 H+ + 3-Phosphoglycerate in the cytosol. 2,3-bisphospho-D-glycerate 2-phosphohydrolase (EC 5.4.2.11, 3.1.3.13), no gene assigned.
- 2-Phospho-D-glycerate ⇌ 3-Phosphoglycerate in the cytosol. 2-Phospho-D-glycerate 2,3-phosphomutase (EC 5.4.2.12), encoded by sp_P39773_P39773.
Subsystem: Rapoport-Luebering glycolytic shunt

- ATP + D-Ribulose → H+ + ADP + D-Ribulose5-phosphate in the cytosol. ATP:D-ribulose 5-phosphotransferase (EC 2.7.1.16), encoded by sp_P94524_P94524.
Subsystem: D-arabinose degradation II

- ATP + D-Ribulose → H+ + ADP + D-Ribulose5-phosphate in the cytosol. ATP:D-ribulose 5-phosphotransferase (EC 2.7.1.16), encoded by sp_P94524_P94524.
Subsystem: ribitol degradation

- ATP + 2-keto-3-deoxygluconate → H+ + ADP + 2-Keto-3-deoxy-6-phosphogluconate in the cytosol. ATP:2-dehydro-3-deoxy-D-gluconate 6-phosphotransferase (EC 2.7.1.178, 2.7.1.45), encoded by sp_P50845_P50845.
- ATP + 2-keto-3-deoxygluconate → H+ + ADP + 2-Dehydro-3-deoxy-D-galactonate 6-phosphate in the cytosol. ATP:2-dehydro-3-deoxy-D-gluconate 6-phosphotransferase (EC 2.7.1.178, 2.7.1.45), encoded by sp_P50845_P50845.
Subsystem: alginate degradation

- NAD + 2-keto-3-deoxygluconate ⇌ H+ + NADH + 2,5-Diketo-3-deoxy-D-gluconate in the cytosol. 2-Dehydro-3-deoxy-D-gluconate:NAD+ 5-oxidoreductase (EC 1.1.1.125), encoded by sp_P50842_P50842.
- NAD + 2-Deoxy-D-gluconate ⇌ H+ + NADH + 3-Dehydro-2-deoxy-D-gluconate in the cytosol. 2-deoxy-D-gluconate 3-dehydrogenase (EC 1.1.1.125), encoded by sp_P50842_P50842.
Subsystem: 2-deoxy-D-glucose 6-phosphate degradation

- D-Glucose ⇌ beta-D-Glucose in the cytosol. D-glucose 1-epimerase (EC 5.1.3.3), encoded by sp_P39840_P39840.
- beta D-Galactose ⇌ Galactose in the cytosol. aldose-1-epimerase (EC 5.1.3.3), encoded by sp_P39840_P39840.
Subsystem: trehalose degradation VI (periplasmic)

- ATP + D-Lyxulose → H+ + ADP + D-Xylulose5-phosphate in the cytosol. ATP:D-xylulose 5-phosphotransferase (EC 2.7.1.17), encoded by sp_P12011_P12011 or sp_P39211_P39211.
Subsystem: D-arabitol degradation

- NAD + Xylitol ⇌ H+ + NADH + D-Lyxulose in the cytosol. Xylitol:NAD+ 2-oxidoreductase (D-xylulose-forming) (EC 1.1.1.9), encoded by sp_Q06004_Q06004.
- ATP + D-Lyxulose → H+ + ADP + D-Xylulose5-phosphate in the cytosol. ATP:D-xylulose 5-phosphotransferase (EC 2.7.1.17), encoded by sp_P12011_P12011 or sp_P39211_P39211.
Subsystem: xylitol degradation

- H2O + 5-10-Methenyltetrahydrofolate ⇌ H+ + 10-Formyltetrahydrofolate in the cytosol. 5,10-Methenyltetrahydrofolate 5-hydrolase(decyclizing) (EC 3.5.4.9), encoded by sp_P54382_P54382.
- 10-Formyltetrahydrofolate + GAR ⇌ H+ + Tetrahydrofolate + N-Formyl-GAR in the cytosol. 10-Formyltetrahydrofolate:5'-phosphoribosylglycinamide formyltransferase (EC 2.1.2.2), encoded by sp_P12040_P12040.
Subsystem: tetrahydrofolate salvage from 5,10-methenyltetrahydrofolate

- Isopentenyldiphosphate + DMAPP ⇌ PPi + H+ + Geranyldiphosphate in the cytosol. Dimethylallyl-diphosphate:isopentenyl-diphosphate (EC 2.5.1.1), encoded by sp_P54383_P54383.
Subsystem: geranyl diphosphate biosynthesis

- Isopentenyldiphosphate + DMAPP ⇌ PPi + H+ + Geranyldiphosphate in the cytosol. Dimethylallyl-diphosphate:isopentenyl-diphosphate (EC 2.5.1.1), encoded by sp_P54383_P54383.
- Isopentenyldiphosphate + Geranyldiphosphate → PPi + H+ + Farnesyldiphosphate in the cytosol. Geranyl-diphosphate:isopentenyl-diphosphate geranyltrans-transferase (EC 2.5.1.10), encoded by sp_P54383_P54383.
Subsystem: trans, trans-farnesyl diphosphate biosynthesis

- Isopentenyldiphosphate + DMAPP ⇌ PPi + H+ + Geranyldiphosphate in the cytosol. Dimethylallyl-diphosphate:isopentenyl-diphosphate (EC 2.5.1.1), encoded by sp_P54383_P54383.
Subsystem: (3S)-linalool biosynthesis

- Isopentenyldiphosphate + DMAPP ⇌ PPi + H+ + Geranyldiphosphate in the cytosol. Dimethylallyl-diphosphate:isopentenyl-diphosphate (EC 2.5.1.1), encoded by sp_P54383_P54383.
Subsystem: linalool biosynthesis I

- Isopentenyldiphosphate + DMAPP ⇌ PPi + H+ + Geranyldiphosphate in the cytosol. Dimethylallyl-diphosphate:isopentenyl-diphosphate (EC 2.5.1.1), encoded by sp_P54383_P54383.
Subsystem: ipsdienol biosynthesis

- Isopentenyldiphosphate + DMAPP ⇌ PPi + H+ + Geranyldiphosphate in the cytosol. Dimethylallyl-diphosphate:isopentenyl-diphosphate (EC 2.5.1.1), encoded by sp_P54383_P54383.
Subsystem: viridicatumtoxin biosynthesis

- Isopentenyldiphosphate + DMAPP ⇌ PPi + H+ + Geranyldiphosphate in the cytosol. Dimethylallyl-diphosphate:isopentenyl-diphosphate (EC 2.5.1.1), encoded by sp_P54383_P54383.
Subsystem: (3R)-linalool biosynthesis

- 2-Oxoglutarate + Taurine → L-Glutamate + Sulfoacetaldehyde in the cytosol. Taurine:2-oxoglutarate aminotransferase (EC 2.6.1.55), encoded by sp_O34662_O34662 or sp_P33189_P33189.
Subsystem: taurine degradation III

- Chorismate → Prephenate in the cytosol. Chorismate pyruvatemutase (EC 5.4.99.5), encoded by sp_P45744_P45744.
Subsystem: bacilysin biosynthesis

- L-Glutamine + Chorismate ⇌ L-Glutamate + ADC in the cytosol. chorismate:L-glutamine aminotransferase (EC 2.6.1.85, 6.3.5.8), encoded by (sp_P03963_P03963 or sp_P28820_P28820) and sp_P28819_P28819.
- ADC → H+ + Pyruvate + ABEE in the cytosol. 4-amino-4-deoxychorismate pyruvate-lyase (EC 4.1.3.38), encoded by sp_P28821_P28821.
Subsystem: 4-aminobenzoate biosynthesis

- L-Glutamine + Chorismate ⇌ L-Glutamate + ADC in the cytosol. chorismate:L-glutamine aminotransferase (EC 2.6.1.85, 6.3.5.8), encoded by (sp_P03963_P03963 or sp_P28820_P28820) and sp_P28819_P28819.
Subsystem: chloramphenicol biosynthesis

- Chorismate ⇌ Isochorismate in the cytosol. Chorismate hydroxymutase (EC 5.4.4.2), encoded by sp_P45744_P45744.
Subsystem: salicylate biosynthesis I

- Chorismate ⇌ Isochorismate in the cytosol. Chorismate hydroxymutase (EC 5.4.4.2), encoded by sp_P45744_P45744.
Subsystem: salicylate biosynthesis II

- NAD + Prephenate → CO2 + NADH + p-hydroxyphenylpyruvate in the cytosol. Prephenate:NAD+ oxidoreductase(decarboxylating) (EC 1.3.1.12), encoded by sp_P20692_P20692.
Subsystem: 3-dimethylallyl-4-hydroxybenzoate biosynthesis

- H2O + NAD + D-Lactaldehyde → 2 H+ + NADH + D-Lactate in the cytosol. (R)-Lactaldehyde:NAD+ 2-oxidoreductase (EC 1.2.1.47), encoded by sp_O06478_O06478 or sp_O34660_O34660 or sp_P39634_P39634 or sp_P42236_P42236 or sp_P42412_P42412 or sp_P71016_P71016 or sp_P94358_P94358 or sp_P94391_P94391 or sp_P94428_P94428.
- H2O + NAD + 4-Trimethylammoniobutanal ⇌ 2 H+ + NADH + gamma-butyrobetaine in the cytosol. 4-Trimethylammoniobutanal:NAD+ 1-oxidoreductase (EC 1.2.1.47), encoded by sp_O06478_O06478 or sp_O34660_O34660 or sp_P39616_P39616 or sp_P39634_P39634 or sp_P42236_P42236 or sp_P42412_P42412 or sp_P46329_P46329 or sp_P71016_P71016 or sp_P94358_P94358 or sp_P94391_P94391 or sp_P94428_P94428.
Subsystem: L-carnitine biosynthesis

- ATP + GLCN → H+ + ADP + 6-Phospho-D-gluconate in the cytosol. ATP:D-Gluconate 6-phosphotransferase (EC 2.7.1.12), encoded by sp_P12011_P12011 or sp_P39211_P39211.
Subsystem: D-gluconate degradation

- ATP + GLCN → H+ + ADP + 6-Phospho-D-gluconate in the cytosol. ATP:D-Gluconate 6-phosphotransferase (EC 2.7.1.12), encoded by sp_P12011_P12011 or sp_P39211_P39211.
Subsystem: L-idonate degradation

- H2O + NAD + HYXN ⇌ H+ + NADH + XAN in the cytosol. hypoxanthine:NAD+ oxidoreductase (EC 1.17.1.4, 1.1.1.204), encoded by sp_O32144_O32144 and sp_O32147_O32147.
- H2O + NAD + XAN ⇌ H+ + NADH + Urate in the cytosol. xanthine:NAD+ oxidoreductase (EC 1.17.1.4, 1.1.1.204), encoded by sp_O32144_O32144 and sp_O32147_O32147.
Subsystem: caffeine degradation III (bacteria, via demethylation)

- H2O + NAD + HYXN ⇌ H+ + NADH + XAN in the cytosol. hypoxanthine:NAD+ oxidoreductase (EC 1.17.1.4, 1.1.1.204), encoded by sp_O32144_O32144 and sp_O32147_O32147.
- H2O + NAD + XAN ⇌ H+ + NADH + Urate in the cytosol. xanthine:NAD+ oxidoreductase (EC 1.17.1.4, 1.1.1.204), encoded by sp_O32144_O32144 and sp_O32147_O32147.
Subsystem: theophylline degradation

- H2O + Phosphoenolpyruvate + D-Erythrose4-phosphate → Phosphate + DAHP in the cytosol. Phosphoenolpyruvate:D-erythrose-4-phosphate C-(1-carboxyvinyl)transferase (phosphate hydrolysing, 2-carboxy-2-oxoethyl-forming) (EC 2.5.1.54, 4.1.2.15), encoded by sp_P39912_P39912.
- DAHP → Phosphate + 5-Dehydroquinate in the cytosol. 2-Dehydro-3-deoxy-D-arabino-heptonate 7-phosphate phosphate-lyase (cyclyzing) (EC 4.2.3.4, 4.6.1.3), encoded by sp_P31102_P31102.
Subsystem: 3-dehydroquinate biosynthesis I

- NADP + Testosterone ⇌ H+ + NADPH + Androstenedione in the cytosol. Testosterone:NADP+ 17-oxidoreductase (EC 1.1.1.64), encoded by sp_O32210_O32210 or sp_O34678_O34678.
Subsystem: androgen biosynthesis

- NADP + Testosterone ⇌ H+ + NADPH + Androstenedione in the cytosol. Testosterone:NADP+ 17-oxidoreductase (EC 1.1.1.64), encoded by sp_O32210_O32210 or sp_O34678_O34678.
Subsystem: testosterone and androsterone degradation to androstendione

- NADP + Testosterone ⇌ H+ + NADPH + Androstenedione in the cytosol. Testosterone:NADP+ 17-oxidoreductase (EC 1.1.1.64), encoded by sp_O32210_O32210 or sp_O34678_O34678.
Subsystem: backdoor pathway of androgen biosynthesis

- NADP + Testosterone ⇌ H+ + NADPH + Androstenedione in the cytosol. Testosterone:NADP+ 17-oxidoreductase (EC 1.1.1.64), encoded by sp_O32210_O32210 or sp_O34678_O34678.
Subsystem: 11-oxyandrogens biosynthesis

- ATP + H2CO3 + Propionyl-CoA → Phosphate + H+ + ADP + D-methylmalonyl-CoA in the cytosol. Propanoyl-CoA:carbon-dioxide ligase (ADP-forming) (EC 6.4.1.3), encoded by sp_O31825_O31825 or sp_P54541_P54541.
- 4 H+ + ATP + H2CO3 + Butyryl-CoA → Phosphate + ADP + Ethylmalonyl-CoA in the cytosol. butanoyl-CoA:carbon-dioxide ligase (ADP-forming) (EC 6.4.1.3), encoded by sp_O31825_O31825 or sp_P54541_P54541.
Subsystem: propanoyl CoA degradation I

- H2O + 4-Guanidinobutanoate → Urea + GABA in the cytosol. 4-Guanidinobutanoate amidinohydrolase (EC 3.5.3.7), no gene assigned.
Subsystem: L-arginine degradation XI

- H2O + 4-Guanidinobutanoate → Urea + GABA in the cytosol. 4-Guanidinobutanoate amidinohydrolase (EC 3.5.3.7), no gene assigned.
- H+ + 2-Oxo-5-guanidinopentanoate → CO2 + 4-Guanidinobutanal in the cytosol. 2-oxo-5-Guanidinopentanoate carboxy-lyase (EC 4.1.1.75), encoded by sp_P37251_P37251.
Subsystem: L-arginine degradation XII

- Isopentenyldiphosphate + Geranyldiphosphate → PPi + H+ + Farnesyldiphosphate in the cytosol. Geranyl-diphosphate:isopentenyl-diphosphate geranyltrans-transferase (EC 2.5.1.10), encoded by sp_P54383_P54383.
- Isopentenyldiphosphate + Farnesyldiphosphate → PPi + H+ + Geranylgeranyl diphosphate in the cytosol. trans,trans-Farnesyl-diphosphate:isopentenyl-diphosphate farnesyltranstransferase (EC 2.5.1.29), encoded by sp_P54383_P54383.
Subsystem: methyl phomopsenoate biosynthesis

- Isopentenyldiphosphate + Farnesyldiphosphate → PPi + H+ + Geranylgeranyl diphosphate in the cytosol. trans,trans-Farnesyl-diphosphate:isopentenyl-diphosphate farnesyltranstransferase (EC 2.5.1.29), encoded by sp_P54383_P54383.
Subsystem: geranylgeranyl diphosphate biosynthesis

- Isopentenyldiphosphate + Farnesyldiphosphate → PPi + H+ + Geranylgeranyl diphosphate in the cytosol. trans,trans-Farnesyl-diphosphate:isopentenyl-diphosphate farnesyltranstransferase (EC 2.5.1.29), encoded by sp_P54383_P54383.
Subsystem: fusicoccin A biosynthesis

- Isopentenyldiphosphate + Farnesyldiphosphate → PPi + H+ + Geranylgeranyl diphosphate in the cytosol. trans,trans-Farnesyl-diphosphate:isopentenyl-diphosphate farnesyltranstransferase (EC 2.5.1.29), encoded by sp_P54383_P54383.
Subsystem: plaunotol biosynthesis

- Isopentenyldiphosphate + Farnesyldiphosphate → PPi + H+ + Geranylgeranyl diphosphate in the cytosol. trans,trans-Farnesyl-diphosphate:isopentenyl-diphosphate farnesyltranstransferase (EC 2.5.1.29), encoded by sp_P54383_P54383.
Subsystem: paspaline biosynthesis

- Isopentenyldiphosphate + Farnesyldiphosphate → PPi + H+ + Geranylgeranyl diphosphate in the cytosol. trans,trans-Farnesyl-diphosphate:isopentenyl-diphosphate farnesyltranstransferase (EC 2.5.1.29), encoded by sp_P54383_P54383.
Subsystem: brassicicene C biosynthesis

- Isopentenyldiphosphate + Farnesyldiphosphate → PPi + H+ + Geranylgeranyl diphosphate in the cytosol. trans,trans-Farnesyl-diphosphate:isopentenyl-diphosphate farnesyltranstransferase (EC 2.5.1.29), encoded by sp_P54383_P54383.
Subsystem: ophiobolin F biosynthesis

- ATP + D-fructose-1-phosphate → H+ + ADP + D-fructose-1,6-bisphosphate in the cytosol. ATP:D-fructose-1-phosphate 6-phosphotransferase (EC 2.7.1.56), encoded by sp_O31714_O31714.
- ATP + D-Tagatose 6-phosphate → H+ + ADP + D-Tagatose 1,6-biphosphate in the cytosol. ATP:D-tagatose-6-phosphate 1-phosphotransferase (EC 2.7.1.11), encoded by sp_O31714_O31714 or sp_O34529_O34529.
Subsystem: fructose degradation

- 2-Oxoglutarate + L-Dopa ⇌ L-Glutamate + 3-(3,4-Dihydroxyphenyl)pyruvate in the cytosol. 3,4-Dihydroxy-L-phenylalanine:2-oxoglutarate aminotransferase (EC 2.6.1.49), encoded by sp_O06478_O06478 or sp_O34660_O34660 or sp_P39634_P39634 or sp_P42236_P42236 or sp_P42412_P42412 or sp_P71016_P71016 or sp_P94358_P94358 or sp_P94391_P94391 or sp_P94428_P94428.
Subsystem: rosmarinic acid biosynthesis II

- 2-Oxoglutarate + L-Dopa ⇌ L-Glutamate + 3-(3,4-Dihydroxyphenyl)pyruvate in the cytosol. 3,4-Dihydroxy-L-phenylalanine:2-oxoglutarate aminotransferase (EC 2.6.1.49), encoded by sp_O06478_O06478 or sp_O34660_O34660 or sp_P39634_P39634 or sp_P42236_P42236 or sp_P42412_P42412 or sp_P71016_P71016 or sp_P94358_P94358 or sp_P94391_P94391 or sp_P94428_P94428.
Subsystem: (S)-reticuline biosynthesis II

- HMG-CoA ⇌ H2O + 3-Methylglutaconyl-CoA in the cytosol. (S)-3-Hydroxy-3-methylglutaryl-CoA hydro-lyase (trans-3-methylglutaconyl-CoA-forming) (EC 4.2.1.18), encoded by sp_O34893_O34893.
Subsystem: ferrichrome A biosynthesis

- H2O + Thiamin → H+ + Toxopyrimidine + 4-Methyl-5--2-hydroxyethyl-thiazole in the cytosol. Thiamin hydrolase (EC 3.5.99.2), encoded by sp_P25052_P25052.
Subsystem: base-degraded thiamine salvage

- H+ + O2 + Quercetin ⇌ CO + 2-Protocatechoylphloroglucinolcarboxylate in the cytosol. quercetin:oxygen 2,3-oxidoreductase (decyclizing) (EC 1.13.11.24), encoded by sp_P42106_P42106.
Subsystem: rutin degradation

- H2O + O2 + Tryptamine → H2O2 + NH3 + Indoleacetaldehyde in the cytosol. Tryptamine:oxygen oxidoreductase(deaminating)(flavin-containing) (EC 1.4.3.21, 1.4.3.4, 1.4.3.9), encoded by sp_O34363_O34363.
Subsystem: N-methyl-Δ1-pyrrolinium cation biosynthesis

- ATP + CoA + Ferulate → PPi + H+ + AMP + Feruloyl-CoA in the cytosol. Ferulate:CoA ligase (AMP-forming) (EC 6.2.1.34), encoded by sp_O31826_O31826 or sp_P23971_P23971 or sp_P96575_P96575.
Subsystem: chlorogenic acid biosynthesis I

- ATP + CoA + Ferulate → PPi + H+ + AMP + Feruloyl-CoA in the cytosol. Ferulate:CoA ligase (AMP-forming) (EC 6.2.1.34), encoded by sp_O31826_O31826 or sp_P23971_P23971 or sp_P96575_P96575.
Subsystem: chlorogenic acid biosynthesis II

- ATP + CoA + Ferulate → PPi + H+ + AMP + Feruloyl-CoA in the cytosol. Ferulate:CoA ligase (AMP-forming) (EC 6.2.1.34), encoded by sp_O31826_O31826 or sp_P23971_P23971 or sp_P96575_P96575.
Subsystem: phaselate biosynthesis

- ATP + CoA + Ferulate → PPi + H+ + AMP + Feruloyl-CoA in the cytosol. Ferulate:CoA ligase (AMP-forming) (EC 6.2.1.34), encoded by sp_O31826_O31826 or sp_P23971_P23971 or sp_P96575_P96575.
Subsystem: ferulate degradation

- ATP + CoA + Ferulate → PPi + H+ + AMP + Feruloyl-CoA in the cytosol. Ferulate:CoA ligase (AMP-forming) (EC 6.2.1.34), encoded by sp_O31826_O31826 or sp_P23971_P23971 or sp_P96575_P96575.
Subsystem: curcuminoid biosynthesis

- ATP + CoA + Ferulate → PPi + H+ + AMP + Feruloyl-CoA in the cytosol. Ferulate:CoA ligase (AMP-forming) (EC 6.2.1.34), encoded by sp_O31826_O31826 or sp_P23971_P23971 or sp_P96575_P96575.
Subsystem: caffeoylglucarate biosynthesis

- ATP + CoA + Ferulate → PPi + H+ + AMP + Feruloyl-CoA in the cytosol. Ferulate:CoA ligase (AMP-forming) (EC 6.2.1.34), encoded by sp_O31826_O31826 or sp_P23971_P23971 or sp_P96575_P96575.
Subsystem: umbelliferone biosynthesis

- ATP + CoA + Ferulate → PPi + H+ + AMP + Feruloyl-CoA in the cytosol. Ferulate:CoA ligase (AMP-forming) (EC 6.2.1.34), encoded by sp_O31826_O31826 or sp_P23971_P23971 or sp_P96575_P96575.
Subsystem: hydroxycinnamate sugar acid ester biosynthesis

- ATP + CoA + Ferulate → PPi + H+ + AMP + Feruloyl-CoA in the cytosol. Ferulate:CoA ligase (AMP-forming) (EC 6.2.1.34), encoded by sp_O31826_O31826 or sp_P23971_P23971 or sp_P96575_P96575.
Subsystem: Amaryllidacea alkaloids biosynthesis

- H+ + NADPH + 2-Oxopropanal → NADP + L-Lactaldehyde in the cytosol. (S)-Lactaldehyde:NADP+ oxidoreductase (EC 1.1.1.283), encoded by sp_O32210_O32210 or sp_O34678_O34678.
Subsystem: methylglyoxal degradation II

- 2-Oxoglutarate + 5-Aminopentanoate ⇌ L-Glutamate + 5-Oxopentanoate in the cytosol. 5-Aminopentanoate:2-oxoglutarate aminotransferase (EC 2.6.1.48), encoded by sp_P36839_P36839 or sp_P94427_P94427.
- H2O + NAD + 5-Oxopentanoate ⇌ 2 H+ + NADH + Glutarate in the cytosol. glutarate-semialdehyde:NAD+ oxidoreductase (EC 1.2.1.20), encoded by sp_O06478_O06478 or sp_O34660_O34660 or sp_P39634_P39634 or sp_P42236_P42236 or sp_P42412_P42412 or sp_P71016_P71016 or sp_P94358_P94358 or sp_P94391_P94391 or sp_P94428_P94428.
Subsystem: L-lysine degradation III

- 2-Oxoglutarate + 5-Aminopentanoate ⇌ L-Glutamate + 5-Oxopentanoate in the cytosol. 5-Aminopentanoate:2-oxoglutarate aminotransferase (EC 2.6.1.48), encoded by sp_P36839_P36839 or sp_P94427_P94427.
- H2O + NAD + 5-Oxopentanoate ⇌ 2 H+ + NADH + Glutarate in the cytosol. glutarate-semialdehyde:NAD+ oxidoreductase (EC 1.2.1.20), encoded by sp_O06478_O06478 or sp_O34660_O34660 or sp_P39634_P39634 or sp_P42236_P42236 or sp_P42412_P42412 or sp_P71016_P71016 or sp_P94358_P94358 or sp_P94391_P94391 or sp_P94428_P94428.
Subsystem: L-lysine degradation IV

- Farnesyldiphosphate → PPi + H+ + (+)-delta-Cadinene in the cytosol. 2-trans,6-trans-Farnesyl-diphosphate diphosphate-lyase (cyclizing, (+)-delta-cadinene-forming) (EC 4.2.3.13, 4.6.1.11), encoded by sp_O34707_O34707.
- 2 H2O + 4 Semidione → O2 + 4 Benzenediol in the cytosol. Benzenediol:oxygen oxidoreductase (EC 1.10.3.2), encoded by sp_P07788_P07788.
Subsystem: gossypol biosynthesis

- Farnesyldiphosphate → PPi + H+ + (+)-delta-Cadinene in the cytosol. 2-trans,6-trans-Farnesyl-diphosphate diphosphate-lyase (cyclizing, (+)-delta-cadinene-forming) (EC 4.2.3.13, 4.6.1.11), encoded by sp_O34707_O34707.
Subsystem: lacinilene C biosynthesis

- Glucose-1-phosphate + TTP ⇌ PPi + dTDPglucose in the cytosol. dTTP:alpha-D-glucose-1-phosphate thymidylyltransferase (EC 2.7.7.24), encoded by sp_P39629_P39629.
- dTDPglucose → H2O + dTDP-4-oxo-6-deoxy-D-glucose in the cytosol. dTDPglucose 4,6-hydro-lyase (EC 4.2.1.46), encoded by sp_P39630_P39630.
Subsystem: dTDP-D-forosamine biosynthesis

- Glucose-1-phosphate + TTP ⇌ PPi + dTDPglucose in the cytosol. dTTP:alpha-D-glucose-1-phosphate thymidylyltransferase (EC 2.7.7.24), encoded by sp_P39629_P39629.
- dTDPglucose → H2O + dTDP-4-oxo-6-deoxy-D-glucose in the cytosol. dTDPglucose 4,6-hydro-lyase (EC 4.2.1.46), encoded by sp_P39630_P39630.
Subsystem: dTDP-D-desosamine biosynthesis

- Glucose-1-phosphate + TTP ⇌ PPi + dTDPglucose in the cytosol. dTTP:alpha-D-glucose-1-phosphate thymidylyltransferase (EC 2.7.7.24), encoded by sp_P39629_P39629.
- dTDPglucose → H2O + dTDP-4-oxo-6-deoxy-D-glucose in the cytosol. dTDPglucose 4,6-hydro-lyase (EC 4.2.1.46), encoded by sp_P39630_P39630.
Subsystem: dTDP-3-acetamido-alpha-D-fucose biosynthesis

- Glucose-1-phosphate + TTP ⇌ PPi + dTDPglucose in the cytosol. dTTP:alpha-D-glucose-1-phosphate thymidylyltransferase (EC 2.7.7.24), encoded by sp_P39629_P39629.
- dTDPglucose → H2O + dTDP-4-oxo-6-deoxy-D-glucose in the cytosol. dTDPglucose 4,6-hydro-lyase (EC 4.2.1.46), encoded by sp_P39630_P39630.
Subsystem: dTDP-D-olivose, dTDP-D-oliose and dTDP-D-mycarose biosynthesis

- Glucose-1-phosphate + TTP ⇌ PPi + dTDPglucose in the cytosol. dTTP:alpha-D-glucose-1-phosphate thymidylyltransferase (EC 2.7.7.24), encoded by sp_P39629_P39629.
- dTDPglucose → H2O + dTDP-4-oxo-6-deoxy-D-glucose in the cytosol. dTDPglucose 4,6-hydro-lyase (EC 4.2.1.46), encoded by sp_P39630_P39630.
Subsystem: dTDP-L-olivose biosynthesis

- Glucose-1-phosphate + TTP ⇌ PPi + dTDPglucose in the cytosol. dTTP:alpha-D-glucose-1-phosphate thymidylyltransferase (EC 2.7.7.24), encoded by sp_P39629_P39629.
- dTDPglucose → H2O + dTDP-4-oxo-6-deoxy-D-glucose in the cytosol. dTDPglucose 4,6-hydro-lyase (EC 4.2.1.46), encoded by sp_P39630_P39630.
Subsystem: dTDP-L-mycarose biosynthesis

- Glucose-1-phosphate + TTP ⇌ PPi + dTDPglucose in the cytosol. dTTP:alpha-D-glucose-1-phosphate thymidylyltransferase (EC 2.7.7.24), encoded by sp_P39629_P39629.
- dTDPglucose → H2O + dTDP-4-oxo-6-deoxy-D-glucose in the cytosol. dTDPglucose 4,6-hydro-lyase (EC 4.2.1.46), encoded by sp_P39630_P39630.
Subsystem: dTDP-L-megosamine biosynthesis

- Glucose-1-phosphate + TTP ⇌ PPi + dTDPglucose in the cytosol. dTTP:alpha-D-glucose-1-phosphate thymidylyltransferase (EC 2.7.7.24), encoded by sp_P39629_P39629.
- dTDPglucose → H2O + dTDP-4-oxo-6-deoxy-D-glucose in the cytosol. dTDPglucose 4,6-hydro-lyase (EC 4.2.1.46), encoded by sp_P39630_P39630.
Subsystem: dTDP-D-beta-fucofuranose biosynthesis

- Glucose-1-phosphate + TTP ⇌ PPi + dTDPglucose in the cytosol. dTTP:alpha-D-glucose-1-phosphate thymidylyltransferase (EC 2.7.7.24), encoded by sp_P39629_P39629.
- dTDPglucose → H2O + dTDP-4-oxo-6-deoxy-D-glucose in the cytosol. dTDPglucose 4,6-hydro-lyase (EC 4.2.1.46), encoded by sp_P39630_P39630.
Subsystem: dTDP-N-acetylthomosamine biosynthesis

- Glucose-1-phosphate + TTP ⇌ PPi + dTDPglucose in the cytosol. dTTP:alpha-D-glucose-1-phosphate thymidylyltransferase (EC 2.7.7.24), encoded by sp_P39629_P39629.
- dTDPglucose → H2O + dTDP-4-oxo-6-deoxy-D-glucose in the cytosol. dTDPglucose 4,6-hydro-lyase (EC 4.2.1.46), encoded by sp_P39630_P39630.
Subsystem: dTDP-N-acetylviosamine biosynthesis

- Glucose-1-phosphate + TTP ⇌ PPi + dTDPglucose in the cytosol. dTTP:alpha-D-glucose-1-phosphate thymidylyltransferase (EC 2.7.7.24), encoded by sp_P39629_P39629.
- dTDPglucose → H2O + dTDP-4-oxo-6-deoxy-D-glucose in the cytosol. dTDPglucose 4,6-hydro-lyase (EC 4.2.1.46), encoded by sp_P39630_P39630.
Subsystem: dTDP-6-deoxy-alpha-D-allose biosynthesis

- Glucose-1-phosphate + TTP ⇌ PPi + dTDPglucose in the cytosol. dTTP:alpha-D-glucose-1-phosphate thymidylyltransferase (EC 2.7.7.24), encoded by sp_P39629_P39629.
- dTDPglucose → H2O + dTDP-4-oxo-6-deoxy-D-glucose in the cytosol. dTDPglucose 4,6-hydro-lyase (EC 4.2.1.46), encoded by sp_P39630_P39630.
Subsystem: dTDP-beta-L-4-epi-vancosamine biosynthesis

- Glucose-1-phosphate + TTP ⇌ PPi + dTDPglucose in the cytosol. dTTP:alpha-D-glucose-1-phosphate thymidylyltransferase (EC 2.7.7.24), encoded by sp_P39629_P39629.
- dTDPglucose → H2O + dTDP-4-oxo-6-deoxy-D-glucose in the cytosol. dTDPglucose 4,6-hydro-lyase (EC 4.2.1.46), encoded by sp_P39630_P39630.
Subsystem: dTDP-beta-L-digitoxose biosynthesis

- Glucose-1-phosphate + TTP ⇌ PPi + dTDPglucose in the cytosol. dTTP:alpha-D-glucose-1-phosphate thymidylyltransferase (EC 2.7.7.24), encoded by sp_P39629_P39629.
- dTDPglucose → H2O + dTDP-4-oxo-6-deoxy-D-glucose in the cytosol. dTDPglucose 4,6-hydro-lyase (EC 4.2.1.46), encoded by sp_P39630_P39630.
Subsystem: dTDP-D-ravidosamine and dTDP-4-acetyl-D-ravidosamine biosynthesis

- Indoleglycerol phosphate ⇌ indol + Glyceraldehyde3-phosphate in the cytosol. (1S,2R)-1-C-(indol-3-yl)glycerol 3-phosphate D-glyceraldehyde-3-phosphate-lyase (EC 4.2.1.20), encoded by sp_P07600_P07600 and sp_P07601_P07601.
Subsystem: DIBOA-glucoside biosynthesis

- H+ + NADH + Propanal ⇌ NAD + Optal in the cytosol. Propane-1,3-diol:NAD+ 1-oxidoreductase (EC 1.1.1.202), encoded by sp_C0SPA5_C0SPA5 or sp_P71017_P71017.
- NAD + 1,3-Propanediol ⇌ H+ + NADH + 3-Hydroxypropanal in the cytosol. propane-1,3-diol:NAD+ 1-oxidoreductase (EC 1.1.1.202), encoded by sp_P71017_P71017.
Subsystem: glycerol degradation III

- NADP + Shikimate ⇌ H+ + NADPH + 3-Dehydroshikimate in the cytosol. Shikimate:NADP+ 3-oxidoreductase (EC 1.1.1.25), encoded by sp_P54374_P54374.
- 5-Dehydroquinate → H2O + 3-Dehydroshikimate in the cytosol. 3-Dehydroquinate hydro-lyase (EC 4.2.1.10), encoded by sp_P35146_P35146.
Subsystem: quinate degradation II

- D-Xylonate → H2O + 2-Dehydro-3-deoxy-D-xylonate in the cytosol. D-Xylonate hydro-lyase (EC 4.2.1.82), encoded by sp_P51785_P51785.
Subsystem: D-xylose degradation VI

- L-Arabinonate → H2O + 2-Dehydro-3-deoxy-L-pentonate in the cytosol. L-Arabinonate hydro-lyase (EC 4.2.1.25), encoded by sp_P51785_P51785.
Subsystem: L-arabinose degradation V

- H2O + NAD + alpha-Tolualdehyde ⇌ H+ + NADH + PACT in the cytosol. Phenylacetaldehyde:NAD+ oxidoreductase (EC 1.2.1.39), encoded by sp_O06478_O06478 or sp_O34660_O34660 or sp_P39634_P39634 or sp_P42236_P42236 or sp_P42412_P42412 or sp_P71016_P71016 or sp_P94358_P94358 or sp_P94391_P94391 or sp_P94428_P94428.
Subsystem: phenylethylamine degradation II

- H2O + NAD + alpha-Tolualdehyde ⇌ H+ + NADH + PACT in the cytosol. Phenylacetaldehyde:NAD+ oxidoreductase (EC 1.2.1.39), encoded by sp_O06478_O06478 or sp_O34660_O34660 or sp_P39634_P39634 or sp_P42236_P42236 or sp_P42412_P42412 or sp_P71016_P71016 or sp_P94358_P94358 or sp_P94391_P94391 or sp_P94428_P94428.
Subsystem: styrene degradation

- H2O + NAD + alpha-Tolualdehyde ⇌ H+ + NADH + PACT in the cytosol. Phenylacetaldehyde:NAD+ oxidoreductase (EC 1.2.1.39), encoded by sp_O06478_O06478 or sp_O34660_O34660 or sp_P39634_P39634 or sp_P42236_P42236 or sp_P42412_P42412 or sp_P71016_P71016 or sp_P94358_P94358 or sp_P94391_P94391 or sp_P94428_P94428.
Subsystem: phenylethanol degradation

- H2O + NAD + Betaine aldehyde → 2 H+ + NADH + BET in the cytosol. p-cumic alcohol:NAD+ oxidoreductase (EC 1.2.1.8), encoded by sp_O06478_O06478 or sp_O34660_O34660 or sp_P39634_P39634 or sp_P42236_P42236 or sp_P42412_P42412 or sp_P71016_P71016 or sp_P94358_P94358 or sp_P94391_P94391 or sp_P94428_P94428.
- H2O + NADP + Betaine aldehyde ⇌ 2 H+ + NADPH + BET in the cytosol. p-Cumic alcohol:NADP+ oxidoreductase (EC 1.2.1.8), encoded by sp_O06478_O06478 or sp_O34660_O34660 or sp_P39634_P39634 or sp_P42236_P42236 or sp_P42412_P42412 or sp_P71016_P71016 or sp_P94358_P94358 or sp_P94391_P94391 or sp_P94428_P94428.
Subsystem: glycine betaine biosynthesis I (Gram-negative bacteria)

- H2O + NAD + Betaine aldehyde → 2 H+ + NADH + BET in the cytosol. p-cumic alcohol:NAD+ oxidoreductase (EC 1.2.1.8), encoded by sp_O06478_O06478 or sp_O34660_O34660 or sp_P39634_P39634 or sp_P42236_P42236 or sp_P42412_P42412 or sp_P71016_P71016 or sp_P94358_P94358 or sp_P94391_P94391 or sp_P94428_P94428.
- H2O + NADP + Betaine aldehyde ⇌ 2 H+ + NADPH + BET in the cytosol. p-Cumic alcohol:NADP+ oxidoreductase (EC 1.2.1.8), encoded by sp_O06478_O06478 or sp_O34660_O34660 or sp_P39634_P39634 or sp_P42236_P42236 or sp_P42412_P42412 or sp_P71016_P71016 or sp_P94358_P94358 or sp_P94391_P94391 or sp_P94428_P94428.
Subsystem: choline degradation I

- H2O + NAD + Betaine aldehyde → 2 H+ + NADH + BET in the cytosol. p-cumic alcohol:NAD+ oxidoreductase (EC 1.2.1.8), encoded by sp_O06478_O06478 or sp_O34660_O34660 or sp_P39634_P39634 or sp_P42236_P42236 or sp_P42412_P42412 or sp_P71016_P71016 or sp_P94358_P94358 or sp_P94391_P94391 or sp_P94428_P94428.
- H2O + NADP + Betaine aldehyde ⇌ 2 H+ + NADPH + BET in the cytosol. p-Cumic alcohol:NADP+ oxidoreductase (EC 1.2.1.8), encoded by sp_O06478_O06478 or sp_O34660_O34660 or sp_P39634_P39634 or sp_P42236_P42236 or sp_P42412_P42412 or sp_P71016_P71016 or sp_P94358_P94358 or sp_P94391_P94391 or sp_P94428_P94428.
Subsystem: glycine betaine biosynthesis III (plants)

- H2O + NAD + Betaine aldehyde → 2 H+ + NADH + BET in the cytosol. p-cumic alcohol:NAD+ oxidoreductase (EC 1.2.1.8), encoded by sp_O06478_O06478 or sp_O34660_O34660 or sp_P39634_P39634 or sp_P42236_P42236 or sp_P42412_P42412 or sp_P71016_P71016 or sp_P94358_P94358 or sp_P94391_P94391 or sp_P94428_P94428.
- H2O + NADP + Betaine aldehyde ⇌ 2 H+ + NADPH + BET in the cytosol. p-Cumic alcohol:NADP+ oxidoreductase (EC 1.2.1.8), encoded by sp_O06478_O06478 or sp_O34660_O34660 or sp_P39634_P39634 or sp_P42236_P42236 or sp_P42412_P42412 or sp_P71016_P71016 or sp_P94358_P94358 or sp_P94391_P94391 or sp_P94428_P94428.
Subsystem: glycine betaine biosynthesis II (Gram-positive bacteria)

- H2O + NAD + Betaine aldehyde → 2 H+ + NADH + BET in the cytosol. p-cumic alcohol:NAD+ oxidoreductase (EC 1.2.1.8), encoded by sp_O06478_O06478 or sp_O34660_O34660 or sp_P39634_P39634 or sp_P42236_P42236 or sp_P42412_P42412 or sp_P71016_P71016 or sp_P94358_P94358 or sp_P94391_P94391 or sp_P94428_P94428.
- H2O + NADP + Betaine aldehyde ⇌ 2 H+ + NADPH + BET in the cytosol. p-Cumic alcohol:NADP+ oxidoreductase (EC 1.2.1.8), encoded by sp_O06478_O06478 or sp_O34660_O34660 or sp_P39634_P39634 or sp_P42236_P42236 or sp_P42412_P42412 or sp_P71016_P71016 or sp_P94358_P94358 or sp_P94391_P94391 or sp_P94428_P94428.
Subsystem: beta-alanine biosynthesis IV

- H2O + NAD + Betaine aldehyde → 2 H+ + NADH + BET in the cytosol. p-cumic alcohol:NAD+ oxidoreductase (EC 1.2.1.8), encoded by sp_O06478_O06478 or sp_O34660_O34660 or sp_P39634_P39634 or sp_P42236_P42236 or sp_P42412_P42412 or sp_P71016_P71016 or sp_P94358_P94358 or sp_P94391_P94391 or sp_P94428_P94428.
- H2O + NADP + Betaine aldehyde ⇌ 2 H+ + NADPH + BET in the cytosol. p-Cumic alcohol:NADP+ oxidoreductase (EC 1.2.1.8), encoded by sp_O06478_O06478 or sp_O34660_O34660 or sp_P39634_P39634 or sp_P42236_P42236 or sp_P42412_P42412 or sp_P71016_P71016 or sp_P94358_P94358 or sp_P94391_P94391 or sp_P94428_P94428.
Subsystem: dimethylsulfoniopropanoate biosynthesis I (Wollastonia)

- H2O + NAD + Betaine aldehyde → 2 H+ + NADH + BET in the cytosol. p-cumic alcohol:NAD+ oxidoreductase (EC 1.2.1.8), encoded by sp_O06478_O06478 or sp_O34660_O34660 or sp_P39634_P39634 or sp_P42236_P42236 or sp_P42412_P42412 or sp_P71016_P71016 or sp_P94358_P94358 or sp_P94391_P94391 or sp_P94428_P94428.
- H2O + NADP + Betaine aldehyde ⇌ 2 H+ + NADPH + BET in the cytosol. p-Cumic alcohol:NADP+ oxidoreductase (EC 1.2.1.8), encoded by sp_O06478_O06478 or sp_O34660_O34660 or sp_P39634_P39634 or sp_P42236_P42236 or sp_P42412_P42412 or sp_P71016_P71016 or sp_P94358_P94358 or sp_P94391_P94391 or sp_P94428_P94428.
Subsystem: dimethylsulfoniopropanoate biosynthesis II (Spartina)